beta-Alanine metabolism in Roseobacter litoralis (strain ATCC 49566 / DSM 6996 / JCM 21268 / NBRC 15278 / OCh 149)
Subsystem of Path2Models BMID000000141120, a genome-scale metabolic model of Roseobacter litoralis (strain ATCC 49566 / DSM 6996 / JCM 21268 / NBRC 15278 / OCh 149). It holds 8 reactions and 12 genes.
The model assigns no subsystems; reactions are grouped by the KEGG pathway of their KEGG reaction, so a group may be only a fragment of its pathway. Arrows are two-way because the pipeline did not curate directions.

- H2O + acryloyl-CoA(4-) ⇌ 3-hydroxypropanoyl-CoA(4-) in the intracellular. 3-Hydroxypropionyl-CoA hydro-lyase (EC 4.2.1.116, 4.2.1.17), encoded by RLO149_c004640. KEGG R03045.
- H(+) + malonyl-CoA(5-) ⇌ CO(2) + acetyl-CoA(4-) in the intracellular. malonyl-CoA carboxy-lyase (acetyl-CoA-forming) (EC 4.1.1.9), encoded by RLO149_c007280. KEGG R00233.
- CoA + 3-oxopropanoate + NAD(+) ⇌ NADH(2-) + CO(2) + acetyl-CoA(4-) in the intracellular. 3-Oxopropanoate:NAD+ oxidoreductase (decarboxylating, CoA-acetylating) (EC 1.2.1.-, 1.2.1.18, 1.2.1.27), encoded by RLO149_c014400 or MetaCyc_GJEH_1429_MONOMER. KEGG R00705.
- CO(2) + acetyl-CoA(4-) + NADPH ⇌ CoA + 3-oxopropanoate + NADP(+) in the intracellular. 3-Oxopropanoate:NADP+ oxidoreductase (decarboxylating, CoA-acetylating) (EC 1.2.1.-, 1.2.1.18), encoded by RLO149_c014400. KEGG R00706.
- H(+) + uracil + NADPH ⇌ NADP(+) + 5,6-dihydrouracil in the intracellular. 5,6-Dihydrouracil:NADP+ oxidoreductase (EC 1.3.1.1, 1.3.1.2), encoded by MetaCyc_GJEH_2318_MONOMER. KEGG R00978.
- H2O + 5,6-dihydrouracil ⇌ H(+) + N-carbamoyl-beta-alaninate in the intracellular. 5,6-Dihydrouracil amidohydrolase (EC 3.5.2.2), encoded by RLO149_c016980 or RLO149_c023310 or MetaCyc_GJEH_1686_MONOMER or MetaCyc_GJEH_3918_MONOMER or MetaCyc_GJEH_2315_MONOMER. KEGG R02269.
- 2 H(+) + H2O + N-carbamoyl-beta-alaninate ⇌ CO(2) + beta-alanine zwitterion + NH4(+) in the intracellular. N-Carbamoyl-beta-alanine amidohydrolase (EC 3.5.1.6), no gene assigned. KEGG R00905.
- H(+) + diphosphate(3-) + AMP + (R)-pantothenate ⇌ beta-alanine zwitterion + ATP + (R)-pantoate in the intracellular. (R)-Pantoate:beta-alanine ligase (AMP-forming) (EC 6.3.2.1), encoded by RLO149_p940330 or MetaCyc_GJEH_4461_MONOMER. KEGG R02473.